Mismatch repair - Klebsiella pneumoniae subsp. pneumoniae 1084 (serotype K1)
KEGG pathway kpp03430
Organism: Klebsiella pneumoniae subsp. pneumoniae 1084 (serotype K1) (Prokaryotes > Bacteria > Enterobacteria > Klebsiella)
Projected from a reference pathway through KEGG orthologs, so not all of it need apply to this organism.
Class: Genetic Information Processing > Replication and repair

Genes
* A79E_1004: DNA mismatch repair protein MutS [K03555]
* A79E_4624: DNA mismatch repair protein MutL [K03572]
* A79E_0868: DNA mismatch repair endonuclease MutH [K03573]
* A79E_4875: ATP-dependent DNA helicase UvrD/PcrA [K03657; EC 5.6.2.4]
* A79E_4507: ATP-dependent DNA helicase pcrA [K03657; EC 5.6.2.4]
* A79E_1636: Exodeoxyribonuclease I [K01141; EC 3.1.11.1]
* A79E_1263: Exodeoxyribonuclease VII large subunit [K03601; EC 3.1.11.6]
* A79E_3911: Exodeoxyribonuclease VII small subunit [K03602; EC 3.1.11.6]
* A79E_1872: Exodeoxyribonuclease X [K10857; EC 3.1.11.-]
* A79E_0785: Single-stranded-DNA-specific exonuclease RecJ [K07462; EC 3.1.-.-]
* A79E_4744: Single-stranded DNA-binding protein [K03111]
* A79E_4093: DNA polymerase III alpha subunit [K02337; EC 2.7.7.7]
* A79E_0002: DNA polymerase III beta subunit [K02338; EC 2.7.7.7]
* A79E_3828: DNA polymerase III subunits gamma and tau [K02343; EC 2.7.7.7]
* A79E_3567: DNA polymerase III delta subunit [K02340; EC 2.7.7.7]
* A79E_3133: DNA polymerase III delta prime subunit [K02341; EC 2.7.7.7]
* A79E_4060: DNA polymerase III epsilon subunit [K02342; EC 2.7.7.7]
* A79E_1873: DNA polymerase III theta subunit [K02345; EC 2.7.7.7]
* A79E_4533: DNA polymerase III chi subunit [K02339; EC 2.7.7.7]
* A79E_4319: DNA polymerase III psi subunit [K02344; EC 2.7.7.7]
* A79E_1343: DNA ligase [K01972; EC 6.5.1.2]
* A79E_0118: DNA ligase [K01972; EC 6.5.1.2]
* A79E_0353: Methyl-directed repair DNA adenine methylase [K06223; EC 2.1.1.72]
